1319815.3 (emmamglass/ProbioticsAndWomensHealth): Glycerolipid metabolism
Organism: Cetobacterium somerae ATCC BAA-474
11 reactions and 17 genes.
The model file names no subsystems; reactions are grouped by the subsystem or pathway that their identifiers have in BiGG, VMH, KEGG or MetaCyc, so a group may be only a fragment of its pathway.
Identifiers like acti:UA75_06615 are KEGG genes, often of other species, which seem to stand in for this genome's matching genes.

1. Triacylglycerol acylhydrolase (rxn15315_c), EC 3.1.1.3
   Triglyceride + H2O <=> 1,2-Diacyl-sn-glycerol + Fatty acid + H+  (cytosol)
   Genes: acti:UA75_06615

2. Phosphatidylglycerol:Membrane-Derived-Oligosaccharide-D-Glucose Glycerophosphotransferase (rxn06850_c), EC 2.7.8.20
   Phosphatidylglycerol + Diglucosyl-diacylglycerol <=> Glycerophosphoglycoglycerolipid + 1,2-Diacyl-sn-glycerol  (cytosol)
   Genes: cthd:CDO33_09070

3. Diacylglycerol Acylhydrolase (rxn15536_c), EC 3.1.1.3, 3.1.1.79
   1,2-Diacyl-sn-glycerol + H2O <=> Carboxylic acid + Glyceride + H+  (cytosol)
   Genes: acti:UA75_06615

4. Monoacylglycerol Acylhydrolase (rxn15667_c), EC 3.1.1.23, 3.1.1.79
   H2O + Glyceride <=> Carboxylic acid + H+ + Glycerol  (cytosol)
   Genes: thb:N186_08475

5. Glycerol:Nad+ 2-Oxidoreductase (rxn00762_c), EC 1.1.1.6
   Glycerol + NAD <=> NADH + H+ + Glycerone  (cytosol)
   Genes: aoe:Clos_2306 or ipo:Ilyop_1077

6. Glycerol Hydro-Lyase (3-Hydroxypropanal-Forming) (rxn00768_c), EC 4.2.1.30
   Glycerol => 3-Hydroxypropanal + H2O  (cytosol)
   Genes: cpat:CLPA_c22790 or ipo:Ilyop_1294 or ipo:Ilyop_1293

7. propane-1,3-diol:NAD+ 1-oxidoreductase (rxn02235_c), EC 1.1.1.202
   1,3-Propanediol + NAD <=> 3-Hydroxypropanal + NADH + H+  (cytosol)
   Genes: ipo:Ilyop_1297

8. ATP:glycerol 3-phosphotransferase (rxn00615_c), EC 2.7.1.30
   ATP + Glycerol <=> ADP + H+ + Glycerol-3-phosphate  (cytosol)
   Genes: fnt:HMPREF0405_01392

9. ATP:1,2-diacylglycerol 3-phosphotransferase (rxn06139_c), EC 2.7.1.107
   ATP + 1,2-Diacyl-sn-glycerol <=> ADP + H+ + 1,2-diacyl-sn-glycerol 3-phosphate  (cytosol)
   Genes: fnf:BSQ88_01705 or ful:C4N20_11760 or apr:Apre_0330

10. Digalactosyl-diacylglycerol galactohydrolase (rxn15469_c), EC 3.2.1.22
   2,3-Di-O-acyl-1-O-(6-O-alpha-D-galactosyl-beta-D-galactosyl)-D- glycerol + H2O <=> MGDG + alpha-D-Galactose  (cytosol)
   Genes: fmo:C4N19_07040 or cdy:F3K33_22755 or txy:Thexy_2030

11. D-Glyceraldehyde:Nad+ Oxidoreductase (rxn32139_c), EC 1.2.1.3
   H2O + NAD + D-Glyceraldehyde => NADH + 2 H+ + Glycerate  (cytosol)
   Genes: tme:Tmel_1830